2702.495 (emmamglass/bacterialvaginosis_interactions): Exchange and demand reactions
Organism: Gardnerella vaginalis
109 reactions.

Boundary reactions, extracellular, both ways: 3MOP; Co3+; Cl-; Na+; dAMP; UDP-N-acetylglucosamine; fe3; Pantoate; Farnesylfarnesylgeraniol; fructoselysine; Tetradecenoyl-CoA; L-Cystine; Supraene; L-met-L-ala; Farnesyldiphosphate; 3-Methyl-2-oxobutanoate; Sphinganine 1-phosphate; L-Prolinylglycine; Ala-Ala; Tetrathionate; L-alanine-D-glutamate-meso-2,6-diaminoheptanedioate-D-alanine; 5-Methyltetrahydrofolate; tetracosanoate; Dethiobiotin; Mn2+; Selenocysteine; L-ala-L-his; L-ala-L-gln; K+; Mg; Malonyl-CoA; 3-Oxalomalate; TPP; Ca2+; Citrate; Selenite; L-ala-L-leu; FADH2; Oxaloacetate; H+; H2O; methymenaquinol 7; Sulfite; L-Alanine; L-Arginine; L-Asparagine; L-Aspartate; L-Cysteine; L-Glutamine; L-Glutamate; Glycine; L-Histidine; L-Isoleucine; L-Leucine; L-Lysine; L-Methionine; L-Phenylalanine; L-Proline; L-Serine; L-Threonine; L-Tryptophan; L-Tyrosine; L-Valine; D-Glucose; Co2+; Fe2+; hexadecanoyl-acp; 4MOP; Putrescine; Succinate; PACT; Niacin; LL-2,6-Diaminopimelate; Citrulline; Prephenate; 4-Hydroxybutanoate; 2-Hydroxybutyrate; 5-10-Methylenetetrahydrofolate; Galactose; Dephospho-CoA; Quinolinate; Sarcosine; Acetyl-ACP; Dihydropteroate; N-Acetyl-D-glucosamine1-phosphate; Phenylpropanoate; N-Acetylputrescine; NH3; Phosphopantetheine; FAD; 2-Dehydropantoate; L-Malate; O2; Sulfate; Selenate; 6-hydroxymethyl dihydropterin; N2.
Boundary reactions, cytosol, leaves the system: Biomass.
Boundary reactions, extracellular, leaves the system: 2-Oxoglutarate; Phosphate; Fumarate; (E)-Cinnamate; 1,3-Bisphospho-D-glycerate; Uracil; Cysteamine; Formate; UMP; UTP; Dihydroneopterin.